One subsystem of AGORA2 Streptococcus pneumoniae GA17971, a genome-scale metabolic model of Streptococcus pneumoniae GA17971, version 2.01: 4 reactions and 4 genes.

reaction | equation | compartment | EC | gene rule | PMID
Adenine Phosphoribosyltransferase | Adenine + 5-Phospho-alpha-D-ribose 1-diphosphate → AMP + Diphosphate | cytosol | 2.4.2.7, 2.4.2.8 | SPAR52_RS11160 | -
Guanine Phosphoribosyltransferase | Guanine + 5-Phospho-alpha-D-ribose 1-diphosphate → GMP + Diphosphate | cytosol | 2.4.2.22, 2.4.2.7, 2.4.2.8 | SPAR52_RS14830 | -
Hypoxanthine Phosphoribosyltransferase (Hypoxanthine) | Hypoxanthine + 5-Phospho-alpha-D-ribose 1-diphosphate → IMP + Diphosphate | cytosol | 2.4.2.8 | SPAR52_RS14830 | -
uracil phosphoribosyltransferase | 5-Phospho-alpha-D-ribose 1-diphosphate + uracil → Diphosphate + UMP | cytosol | 2.4.2.9 | SPAR52_RS09950 and (SPAR52_RS07420 or SPAR52_RS09950) | -

Subsystem: Nucleotide salvage pathway